AGORA2 Lactobacillus crispatus 125 2 CHN: Nucleotide salvage pathway
Organism: Lactobacillus crispatus 125 2 CHN
4 reactions and 7 genes.
Reactions are grouped by the subsystem they have in other AGORA2 strains.

1. Adenine Phosphoribosyltransferase, EC 2.4.2.7, 2.4.2.8
   Adenine + 5-Phospho-alpha-D-ribose 1-diphosphate → AMP + Diphosphate  (cytoplasm)
   Genes: 575595.3.peg.1579 or 575595.3.peg.479

2. Guanine Phosphoribosyltransferase, EC 2.4.2.22, 2.4.2.7, 2.4.2.8
   Guanine + 5-Phospho-alpha-D-ribose 1-diphosphate → GMP + Diphosphate  (cytoplasm)
   Genes: 575595.3.peg.1350 or 575595.3.peg.1955

3. Hypoxanthine Phosphoribosyltransferase (Hypoxanthine), EC 2.4.2.8
   Hypoxanthine + 5-Phospho-alpha-D-ribose 1-diphosphate → IMP + Diphosphate  (cytoplasm)
   Genes: 575595.3.peg.1350 or 575595.3.peg.1955

4. uracil phosphoribosyltransferase, EC 2.4.2.9
   5-Phospho-alpha-D-ribose 1-diphosphate + uracil → Diphosphate + UMP  (cytoplasm)
   Genes: 575595.3.peg.2000 or 575595.3.peg.659 or 575595.3.peg.901

Genes: 575595.3.peg.1579, 575595.3.peg.479, 575595.3.peg.1350, 575595.3.peg.1955, 575595.3.peg.2000, 575595.3.peg.659, 575595.3.peg.901